140.36 (emmamglass/PATHGENN): Arginine and proline metabolism
Organism: Borrelia hermsii
6 reactions and 4 genes.
The model file names no subsystems; reactions are grouped by the subsystem or pathway that their identifiers have in BiGG, VMH, KEGG or MetaCyc, so a group may be only a fragment of its pathway.
Gene identifiers with a prefix, such as lagg:B0E33_10030, appear to be sequence matches in KEGG and can belong to other species.

1. 4-Guanidinobutanamide amidohydrolase, EC 3.5.1.4
   4-Guanidinobutanamide + H2O → 4-Guanidinobutanoate + NH3  (cytosol)
   Genes: lagg:B0E33_10030

2. ARGININE-DEIMINASE-RXN, EC 3.5.3.6
   L-Arginine + H2O → Citrulline + NH3  (cytosol)
   Genes: bhi:L283_04255

3. Urea-1-carboxylate amidohydrolase, EC 3.5.1.54
   Allophanate + H2O + 3 H+ → 2 CO2 + 2 NH3  (cytosol)
   Genes: ndp:E2C04_14660

4. Carbamoyl-phosphate:L-ornithine carbamoyltransferase, EC 2.1.3.3
   Ornithine + Carbamoylphosphate → Phosphate + H+ + Citrulline  (cytosol)
   Genes: bhr:BH0842

5. L-Ornithine:2-oxo-acid aminotransferase, EC 2.6.1.13
   2-Oxoglutarate + Ornithine ⇌ L-Glutamate5-semialdehyde + L-Glutamate  (cytosol)

6. Proline dehydrogenase, EC 1.5.99.8
   L-Proline + FAD ⇌ 1-Pyrroline-5-carboxylate + H+ + FADH2  (cytosol)

Genes: lagg:B0E33_10030, bhi:L283_04255, ndp:E2C04_14660, bhr:BH0842